Gut microbiome atlas model msp_1525: genome-scale metabolic model of [Clostridium] hylemonae (metagenomic species pangenome msp_1525)
An automatically built model of a metagenomic species pangenome from the Human Gut Microbiome Atlas. It has no gene rules.

The model has 1347 reactions, 1406 metabolites and 0 genes. Metabolites by compartment: cytosol 1268, boundary 137, extracellularC 1.
The model file names no subsystems; reactions are grouped by the subsystem or pathway that their identifiers have in BiGG, VMH, KEGG or MetaCyc, so a group may be only a fragment of its pathway.

Subsystems (reactions, genes):
- Reactions with no subsystem: 370, 0
- Transport: 148, 0
- Exchange and demand reactions: 127, 0
- Purine metabolism: 51, 0
- Pyrimidine metabolism: 38, 0
- Fatty acid biosynthesis: 32, 0
- Arginine and proline metabolism: 27, 0
- Porphyrin and chlorophyll metabolism: 22, 0
- Galactose metabolism: 18, 0
- Glycine, serine and threonine metabolism: 17, 0
- Glycolysis / Gluconeogenesis: 16, 0
- Pentose and glucuronate interconversions: 16, 0
- Aminoacyl-tRNA biosynthesis: 16, 0
- Lysine biosynthesis: 15, 0
- Alanine, aspartate and glutamate metabolism: 14, 0
- Phenylalanine, tyrosine and tryptophan biosynthesis: 14, 0
- Valine, leucine and isoleucine degradation: 14, 0
- Nicotinate and nicotinamide metabolism: 13, 0
- Glycerolipid metabolism: 13, 0
- Terpenoid backbone biosynthesis: 13, 0
- Amino sugar and nucleotide sugar metabolism: 12, 0
- Cysteine and methionine metabolism: 12, 0
- Starch and sucrose metabolism: 11, 0
- Tryptophan metabolism: 11, 0
- Pentose phosphate pathway: 11, 0
- Pyruvate metabolism: 10, 0
- Thiamine metabolism: 10, 0
- Fructose and mannose metabolism: 10, 0
- Fatty Acid Degradation: 10, 0
- Propanoate metabolism: 9, 0
- Valine, leucine and isoleucine biosynthesis: 9, 0
- Butanoate metabolism: 9, 0
- Ubiquinone and other terpenoid-quinone biosynthesis: 9, 0
- Drug metabolism - other enzymes: 9, 0
- Glyoxylate and dicarboxylate metabolism: 8, 0
- Citrate cycle (TCA cycle): 8, 0
- Peptidoglycan biosynthesis: 8, 0
- Pantothenate and CoA biosynthesis: 7, 0
- Phenylalanine metabolism: 7, 0
- Lysine degradation: 7, 0
- Vitamin B6 metabolism: 6, 0
- Glutathione metabolism: 6, 0
- Folate biosynthesis: 6, 0
- One carbon pool by folate: 6, 0
- Histidine metabolism: 6, 0
- Fatty acid elongation: 6, 0
- Methane metabolism: 5, 0
- Chloroalkane and chloroalkene degradation: 5, 0
- Nitrogen metabolism: 4, 0
- Riboflavin metabolism: 4, 0
- Streptomycin biosynthesis: 4, 0
- Glycerophospholipid metabolism: 4, 0
- beta-Alanine metabolism: 4, 0
- Inositol phosphate metabolism: 4, 0
- Lipoic acid metabolism: 4, 0
- D-Alanine metabolism: 3, 0
- Tyrosine metabolism: 3, 0
- Cyanoamino acid metabolism: 3, 0
- Ascorbate and aldarate metabolism: 3, 0
- Sphingolipid metabolism: 3, 0
- Styrene degradation: 3, 0
- Aminobenzoate degradation: 3, 0
- Limonene and pinene degradation: 3, 0
- alpha-Linolenic acid metabolism: 3, 0
- Taurine and hypotaurine metabolism: 2, 0
- Sulfur metabolism: 2, 0
- Carbon fixation in photosynthetic organisms: 2, 0
- Biotin metabolism: 2, 0
- Polyketide sugar unit biosynthesis: 2, 0
- D-Glutamine and D-glutamate metabolism: 2, 0
- Primary bile acid biosynthesis: 2, 0
- Lipopolysaccharide biosynthesis: 2, 0
- Selenocompound metabolism: 2, 0
- Naphthalene degradation: 2, 0
- glycine betaine biosynthesis IV (from glycine): 2, 0
- D-Arginine and D-ornithine metabolism: 2, 0
- Geraniol degradation: 2, 0
- superpathway of fatty acid biosynthesis II (plant): 2, 0
- (aminomethyl)phosphonate degradation: 1, 0
- pyruvate fermentation to acetate and lactate I: 1, 0
- S-methyl-5-thio-alpha-D-ribose 1-phosphate degradation II: 1, 0
- sorbitol biosynthesis II: 1, 0
- glycerol degradation V: 1, 0
- Synthesis and degradation of ketone bodies: 1, 0
- succinoglycan biosynthesis: 1, 0
- D-arabinose degradation II: 1, 0
- sedoheptulose bisphosphate bypass: 1, 0
- L-lysine biosynthesis I: 1, 0
- C5-Branched dibasic acid metabolism: 1, 0
- glycocholate metabolism (bacteria): 1, 0
- Benzoate degradation: 1, 0
- superpathway of seleno-compound metabolism: 1, 0
- Phosphonate and phosphinate metabolism: 1, 0
- enterobacterial common antigen biosynthesis: 1, 0
- lactose degradation II: 1, 0
- unsaturated, even numbered fatty acid beta-oxidation: 1, 0
- Biosynthesis of ansamycins: 1, 0
- Metabolism of xenobiotics by cytochrome P450: 1, 0
- long-chain fatty acid activation: 1, 0
- hydrogen oxidation II (aerobic, NAD): 1, 0
- N-Glycan biosynthesis: 1, 0
- S-adenosyl-L-methionine cycle I: 1, 0
- Ether lipid metabolism: 1, 0
- Glycosphingolipid biosynthesis - ganglio series: 1, 0
- hydrogen oxidation III (anaerobic, NADP): 1, 0
- UREA CYCLE: 1, 0
- vancomycin resistance I: 1, 0
- Biosynthesis of unsaturated fatty acids: 1, 0
- superpathway of cytosolic glycolysis (plants), pyruvate dehydrogenase and TCA cycle: 1, 0
- palmitate biosynthesis I (animals and fungi): 1, 0
- superpathway of methylglyoxal degradation: 1, 0
- superpathway of phospholipid biosynthesis I (bacteria): 1, 0
- Flavone and flavonol biosynthesis: 1, 0
- ATP biosynthesis: 1, 0
- L-leucine degradation I: 1, 0

Biomass reaction Biomass_Bacteria: 54.613 H2O + 59.98 ATP + 0.001787 NAD + 4.5e-05 NADH + 0.000335 NADPH + 0.000112 NADP + 0.000168 CoA + 0.01128 NH3 + 0.000223 FAD + 0.000223 Pyridoxal phosphate + 0.000223 S-Adenosyl-L-methionine + 0.000279 Acetyl-CoA + 0.2557 L-Glutamate + 0.000223 Heme + 0.003008 Mn2+ + 0.5953 Glycine + 0.003008 Zn2+ + 0.4991 L-Alanine + 0.2091 GTP + 0.3334 L-Lysine + 0.2342 L-Aspartate + 0.000223 GSH + 0.00376 Sulfate + 0.2874 L-Arginine + 0.1298 CTP + 0.2557 L-Glutamine + 0.2097 L-Serine + 0.000223 TPP + 0.003008 Cu2+ + 0.1493 L-Methionine + 0.1401 UTP + 0.004512 Ca2+ + 0.05523 L-Tryptophan + 0.18 L-Phenylalanine + 0.134 L-Tyrosine + 3.1e-05 Malonyl-CoA + 9.8e-05 Succinyl-CoA + 0.08899 L-Cysteine + 0.000223 Tetrahydrofolate + 0.004512 Cl- + 0.4378 L-Leucine + 0.02481 dATP + 0.03327 Putrescine + 0.0921 L-Histidine + 0.000223 5-10-Methylenetetrahydrofolate + 0.2148 L-Proline + 0.2342 L-Asparagine + 0.003008 Co2+ + 0.4119 L-Valine + 0.2465 L-Threonine + 0.000223 10-Formyltetrahydrofolate + 0.000223 Chorismate + 0.000223 Riboflavin + 0.02561 dGTP + 0.007519 Mg + 0.006744 Spermidine + 0.2823 L-Isoleucine + 0.000223 5-Methyltetrahydrofolate + 0.02561 dCTP + 0.02481 TTP + 0.000223 Siroheme + 5.5e-05 Bactoprenyl diphosphate + 0.006767 Fe2+ + 0.006767 fe3 + 0.001345 two linked disacharide tripeptide murein units (uncrosslinked, middle of chain) + 0.000605 two disacharide linked murein units, tripeptide crosslinked tetrapeptide (A2pm->D-ala) (middle of chain) + 0.005381 two linked disacharide tetrapeptide murein units (uncrosslinked, middle of chain) + 0.005448 two disacharide linked murein units, tetrapeptide corsslinked tetrapeptide (A2pm->D-ala) (middle of chain) + 0.000673 three disacharide linked murein units (tetrapeptide crosslinked tetrapeptide (A2pm->D-ala) & tetrapeptide corsslinked tetrapeptide (A2pm->D-ala)) (middle of chain) => 59.81 ADP + 58.8062 Phosphate + 0.7498 PPi + 59.81 H+ + Biomass